Methionine metabolism in Pseudomonas aeruginosa UCBPP-PA14
Subsystem of Pseudomonas aeruginosa UCBPP-PA14 MUC5B (ccomee/python-file), a genome-scale metabolic model of Pseudomonas aeruginosa UCBPP-PA14. It holds 4 reactions and 4 genes.

1. Homoserine O trans acetylase (rxn01303), EC 2.3.1.31
   Acetyl-CoA + L-Homoserine => CoA + O-Acetyl-L-homoserine  (cytosol)
   Genes: metX [PA14_05080]

2. cystathionine b-lyase reversible (rxn00950), EC 4.4.1.8
   H2O + Cystathionine => NH3 + Pyruvate + Homocysteine  (cytosol)
   Genes: PA14_05230

3. Adenosylhomocysteinase (rxn00141), EC 3.3.1.1
   H2O + S-Adenosyl-homocysteine => Homocysteine + Adenosine  (cytosol)
   Genes: sahH [PA14_05620]

4. Methionine adenosyltransferase (rxn00126), EC 2.5.1.6
   H2O + ATP + L-Methionine => Phosphate + PPi + S-Adenosyl-L-methionine + H+  (cytosol)
   Genes: metK [PA14_07090]

Genes: metX, PA14_05230, sahH, metK